One subsystem of B_producta (DriesClose/Validation-PaRMMoSaHN), a genome-scale metabolic model of an organism or community that the file does not name: 8 reactions and 7 genes.

- H2O + 2 ATP + L-Glutamine + H2CO3 => Phosphate + 2 H+ + 2 ADP + L-Glutamate + Carbamoylphosphate in the cytosol. hydrogen-carbonate:L-glutamine amido-ligase (ADP-forming, carbamate-phosphorylating) (EC 6.3.5.5, 2.7.2.9), encoded by OCPOBL_02035 and (OCPOBL_02040 or OCPOBL_04465).
- Carbamoylphosphate + L-Aspartate <=> Phosphate + H+ + N-Carbamoyl-L-aspartate in the cytosol. Carbamoyl-phosphate:L-aspartate carbamoyltransferase (EC 2.1.3.2), encoded by OCPOBL_04915.
- H2O + S-Dihydroorotate <=> H+ + N-Carbamoyl-L-aspartate in the cytosol. (S)-Dihydroorotate amidohydrolase (EC 3.5.2.3), encoded by OCPOBL_12125.
- NH3 + 2 ATP + H2CO3 => Phosphate + 2 H+ + 2 ADP + Carbamoylphosphate in the cytosol. rxn07456 (EC 6.3.5.5, 2.7.2.9), encoded by OCPOBL_02035 and (OCPOBL_02040 or OCPOBL_04465).
- S-Dihydroorotate + Ubiquinone-8 => Orotate + Ubiquinol-8 in the cytosol. (S)-dihydroorotate:quinone oxidoreductase (EC 1.3.98.1, 1.3.3.1), no gene assigned.
- PRPP + Orotate => PPi + H+ + Orotidylic acid in the cytosol. Orotidine-5'-phosphate:diphosphate phospho-alpha-D-ribosyl-transferase (EC 2.4.2.10), encoded by OCPOBL_12105.
- H+ + Orotidylic acid => CO2 + UMP in the cytosol. orotidine-5'-phosphate carboxy-lyase (UMP-forming) (EC 4.1.1.23), encoded by OCPOBL_12120.
- PRPP + 5-FU => PPi + 5-Fluorouridine monophosphate in the cytosol. 5-fluorouridine monophosphate:diphosphate phospho-alpha-D-ribosyl-transferase (EC 2.4.2.10), encoded by OCPOBL_12105.

Genes: OCPOBL_02035, OCPOBL_02040, OCPOBL_04465, OCPOBL_12120, OCPOBL_04915, OCPOBL_12105, OCPOBL_12125

Subsystem: UMP biosynthesis I